mergedModel (LewisLabUCSD/celegans_reconciliation): Transport, Mitochondrial
Organism: Caenorhabditis elegans
108 reactions and 23 genes.

- Superoxide anion [cytosol] <-> Superoxide anion [mitochondrion]. superoxide anion transport via diffusion (mitochondria), encoded by ND.
- 4-Aminobutanoate [cytosol] <-> 4-Aminobutanoate [mitochondrion]. 4-aminobutanoate mitochondrial transport via diffusion, encoded by ND. ORIGIN: Recon 1
- CMP [cytosol] -> CMP [mitochondrion]. cmp transport to mitochndria, encoded by ND. Citations: none
- L-isoleucine [cytosol] <-> L-isoleucine [mitochondrion]. Isoleucine mitochondrial transport, encoded by ND.
- ADP [mitochondrion] + dCTP [cytosol] -> ADP [cytosol] + dCTP [mitochondrion]. dCTP transport via ADP antiport, encoded by (hpo-12 [WBGene00016588]) or (ND).
- ATP [mitochondrion] + dCTP [cytosol] -> ATP [cytosol] + dCTP [mitochondrion]. dCTP transport via ATP antiport, encoded by (hpo-12 [WBGene00016588]) or (ND).
- ATP [mitochondrion] + dGTP [cytosol] -> ATP [cytosol] + dGTP [mitochondrion]. dGTP transport via ATP antiport, encoded by (hpo-12 [WBGene00016588]) or (ND).
- dGTP [cytosol] + ADP [mitochondrion] -> dGTP [mitochondrion] + ADP [cytosol]. dGTP transport via ADP antiport, encoded by (hpo-12 [WBGene00016588]) or (ND).
- dATP [cytosol] + ADP [mitochondrion] -> dATP [mitochondrion] + ADP [cytosol]. dATP transport via ADP antiport, encoded by (hpo-12 [WBGene00016588]) or (ND).
- ATP [mitochondrion] + dATP [cytosol] -> ATP [cytosol] + dATP [mitochondrion]. dATP transport via ATP antiport, encoded by (hpo-12 [WBGene00016588]) or (ND).
- ADP [mitochondrion] + dUTP [cytosol] -> ADP [cytosol] + dUTP [mitochondrion]. dUTP transport via ADP antiport, encoded by (hpo-12 [WBGene00016588]) or (ND).
- ATP [mitochondrion] + dUTP [cytosol] -> ATP [cytosol] + dUTP [mitochondrion]. dUTP transport via ATP antiport, encoded by (hpo-12 [WBGene00016588]) or (ND).
- O-Acetylcarnitine [cytosol] -> O-Acetylcarnitine [mitochondrion]. O-acetylcarnintine transport into mitochondria via diffusion, encoded by (dif-1 [WBGene00000996]) or (ND). PMID 7774589. NOTES: PMID:7774589
- O-Butanoylcarnitine [cytosol] -> O-Butanoylcarnitine [mitochondrion]. O-Butanoylcarnitine transport into mitochondria via diffusion, encoded by dif-1 [WBGene00000996]. PMID 7774589. NOTES: PMID:7774589
- L-Hexanoylcarnitine [cytosol] -> L-Hexanoylcarnitine [mitochondrion]. O-hexanoylcarnitine transport into mitochondria via diffusion, encoded by dif-1 [WBGene00000996]. PMID 7774589. NOTES: PMID:7774589
- L-octanoylcarnitine [cytosol] -> L-octanoylcarnitine [mitochondrion]. O-octanoylcarnitine transport into mitochondria via diffusion, encoded by dif-1 [WBGene00000996]. PMID 7774589. NOTES: PMID:7774589
- decanoylcarnitine [cytosol] -> decanoylcarnitine [mitochondrion]. O-decanoylcarnitine transport into mitochondria via diffusion, encoded by dif-1 [WBGene00000996]. PMID 7774589. NOTES: PMID:7774589
- lauroylcarnitine [cytosol] -> lauroylcarnitine [mitochondrion]. O-lauroylcarnitine transport into mitochondria via diffusion, encoded by dif-1 [WBGene00000996]. PMID 7774589. NOTES: PMID:7774589
- L-Myristoylcarnitine [cytosol] -> L-Myristoylcarnitine [mitochondrion]. O-Myristoylcarnitine transport into mitochondria via diffusion, encoded by dif-1 [WBGene00000996]. PMID 7774589. NOTES: PMID:7774589
- L-Palmitoylcarnitine [cytosol] -> L-Palmitoylcarnitine [mitochondrion]. O-Palmitoylcarnitine transport into mitochondria via diffusion, encoded by dif-1 [WBGene00000996] or slc-25A29 [WBGene00008320]. PMID 7774589. NOTES: PMID:7774589
- arachidoylcarnitine [cytosol] -> arachidoylcarnitine [mitochondrion]. O-Arachidoylcarnitine transport into mitochondria via diffusion, encoded by dif-1 [WBGene00000996]. PMID 7774589. NOTES: PMID:7774589
- docosanoylcarnitine [cytosol] -> docosanoylcarnitine [mitochondrion]. O-docosanoylcarnitine transport into mitochondria via diffusion, encoded by dif-1 [WBGene00000996]. PMID 7774589. NOTES: PMID:7774589
- tetracosanoylcarnitine [cytosol] -> tetracosanoylcarnitine [mitochondrion]. O-tetracosanoylcarnitine transport into mitochondria via diffusion, encoded by dif-1 [WBGene00000996]. PMID 7774589. NOTES: PMID:7774589
- cerotoylcarnitine [cytosol] -> cerotoylcarnitine [mitochondrion]. O-cerotoylcarnitine transport into mitochondria via diffusion, encoded by dif-1 [WBGene00000996]. PMID 7774589. NOTES: PMID:7774589
- octadecanoylcarnitine [cytosol] -> octadecanoylcarnitine [mitochondrion]. O-octadecanoylcarnitine transport into mitochondria via diffusion, encoded by dif-1 [WBGene00000996]. PMID 7774589. NOTES: PMID:7774589
- O-acyl-L-carnitine [cytosol] -> O-acyl-L-carnitine [mitochondrion]. an O-acylcarnitine transport into mitochondria via diffusion, encoded by dif-1 [WBGene00000996]. PMID 7774589. NOTES: PMID:7774589
- S-Adenosyl-L-homocysteine [mitochondrion] + S-Adenosyl-L-methionine [cytosol] <-> S-Adenosyl-L-homocysteine [cytosol] + S-Adenosyl-L-methionine [mitochondrion]. S-Adenosyl-L-methionine reversible transport, mitochondrial, encoded by slc-25A26 [WBGene00008364].
- H+ [mitochondrion] + L-arginine [cytosol] <-> H+ [cytosol] + L-arginine [mitochondrion]. arginine mitochondrial transport via ornithine carrier, encoded by T10F2.2 [WBGene00020422].
- H+ [mitochondrion] + L-lysine [cytosol] <-> H+ [cytosol] + L-lysine [mitochondrion]. Lysine mitochondrial transport via ornithine carrier, encoded by (T10F2.2 [WBGene00020422]) or (ND).
- Citrate [cytosol] + Phosphoenolpyruvate [mitochondrion] <-> Citrate [mitochondrion] + Phosphoenolpyruvate [cytosol]. citrate transport, mitochondrial, encoded by (K11H3.3 [WBGene00010780]) or (ND).
- Citrate [cytosol] + (S)-malate [mitochondrion] <-> Citrate [mitochondrion] + (S)-malate [cytosol]. citrate transport, mitochondrial, encoded by K11H3.3 [WBGene00010780] or (ND). NOTES: antiport with malate IF
- 2-Oxoglutarate [mitochondrion] + (S)-malate [cytosol] <-> 2-Oxoglutarate [cytosol] + (S)-malate [mitochondrion]. alpha-ketoglutarate/malate transporter, encoded by misc-1 [WBGene00015186] or (ND).
- Phosphate [mitochondrion] + (S)-malate [cytosol] <-> Phosphate [cytosol] + (S)-malate [mitochondrion]. malate transport, mitochondrial, encoded by (slc-25A10 [WBGene00019656]) or (ND).
- Sulfite [mitochondrion] + (S)-malate [cytosol] <-> Sulfite [cytosol] + (S)-malate [mitochondrion]. Malate:sulfite antiport, mitochondrial, encoded by (slc-25A10 [WBGene00019656]) or (ND).
- Sulfate [mitochondrion] + (S)-malate [cytosol] <-> Sulfate [cytosol] + (S)-malate [mitochondrion]. Malate:sulfate antiport, mitochondrial, encoded by (slc-25A10 [WBGene00019656]) or (ND).
- Phosphate [mitochondrion] + (S)-malate [cytosol] <-> Phosphate [cytosol] + (S)-malate [mitochondrion]. malate transport, mitochondrial, encoded by (slc-25A10 [WBGene00019656]) or (ND).
- Thiosulfate [mitochondrion] + (S)-malate [cytosol] <-> Thiosulfate [cytosol] + (S)-malate [mitochondrion]. malate:thiosulfate antiport, mitochondrial, encoded by (slc-25A10 [WBGene00019656]) or (ND).
- Thiosulfate [mitochondrion] + Fumarate [cytosol] <-> Thiosulfate [cytosol] + Fumarate [mitochondrion]. Fumarate:thiosulfate antiport, mitochondrial, encoded by (slc-25A10 [WBGene00019656]) or (ND).
- Sulfite [mitochondrion] + Fumarate [cytosol] <-> Sulfite [cytosol] + Fumarate [mitochondrion]. Fumarate:sulfite antiport, mitochondrial, encoded by (slc-25A10 [WBGene00019656]) or (ND).
- Sulfate [mitochondrion] + Fumarate [cytosol] <-> Sulfate [cytosol] + Fumarate [mitochondrion]. Fumarate:sulfate antiport, mitochondrial, encoded by (slc-25A10 [WBGene00019656]) or (ND).
- Phosphate [mitochondrion] + Fumarate [cytosol] <-> Phosphate [cytosol] + Fumarate [mitochondrion]. fumarate transport, mitochondrial, encoded by (slc-25A10 [WBGene00019656]) or (ND).
- H+ [cytosol] + L-glutamate [cytosol] <-> H+ [mitochondrion] + L-glutamate [mitochondrion]. L-glutamate reversible transport via proton symport, mitochondrial, encoded by (slc-25A18.2 [WBGene00018901]) or (K02F3.2 [WBGene00019326]) or (slc-25A18.1 [WBGene00008979]) or (ND).
- H+ [cytosol] + L-glutamate [cytosol] + L-aspartate [mitochondrion] <-> H+ [mitochondrion] + L-glutamate [mitochondrion] + L-aspartate [cytosol]. aspartate-glutamate mitochondrial shuttle, encoded by K02F3.2 [WBGene00019326].
- 3-Sulfino-L-alanine [mitochondrion] + L-aspartate [cytosol] <-> 3-Sulfino-L-alanine [cytosol] + L-aspartate [mitochondrion]. cysteinesulfinate-aspartate mitochondrial shuttle, encoded by K02F3.2 [WBGene00019326].
- L-aspartate [cytosol] <-> L-aspartate [mitochondrion]. L-aspartate transport, mitochondrial, no gene assigned.
- H2O [cytosol] <-> H2O [mitochondrion]. H2O transport, mitochondrial, encoded by (aqp-4 [WBGene00000172]) or (aqp-6 [WBGene00000174]) or (ND).
- H+ [cytosol] -> H+ [mitochondrion]. Uncoupling protein, encoded by ucp-4 [WBGene00006729].
- H+ [cytosol] + Ornithine [mitochondrion] <-> H+ [mitochondrion] + Ornithine [cytosol]. ornithine mitochondrial transport via proton antiport, encoded by (T10F2.2 [WBGene00020422]) or (ND).
- H2O [cytosol] + ATP [cytosol] + Phosphatidylserine [cytosol] -> Phosphate [cytosol] + 2 H+ [cytosol] + ADP [cytosol] + Phosphatidylserine [mitochondrion]. phosphatidylserine flippase, encoded by (tat-1 [WBGene00013034]) or (ND).
- Phosphate [mitochondrion] + Succinate [cytosol] <-> Phosphate [cytosol] + Succinate [mitochondrion]. succinate transport, mitochondrial, encoded by (slc-25A10 [WBGene00019656]) or (ND).
- 4-Methyl-2-oxopentanoate [cytosol] + H+ [cytosol] -> 4-Methyl-2-oxopentanoate [mitochondrion] + H+ [mitochondrion]. 4-methyl-2-oxopentanoate mitochondrial transport  via proton symport, encoded by ND.
- Adenosine [cytosol] <-> Adenosine [mitochondrion]. adenosine facilated transport in mitochondria, encoded by (ent-1 [WBGene00001320]) or (ent-2 [WBGene00010701]) or (ND). PMID 15371014. NOTES: PMID: 15371014
- Cytidine [cytosol] <-> Cytidine [mitochondrion]. cytidine facilated transport in mitochondria, encoded by (ent-1 [WBGene00001320]) or (ent-2 [WBGene00010701]) or (ND). PMID 15371014. NOTES: PMID: 15371014
- Guanosine [cytosol] <-> Guanosine [mitochondrion]. guanosine facilated transport in mitochondria, encoded by (ent-1 [WBGene00001320]) or (ent-2 [WBGene00010701]) or (ND). PMID 15371014. NOTES: PMID: 15371014
- Ubiquinone-8 [cytosol] <-> Ubiquinone-8 [mitochondrion]. Ubiquinone-8 transport in mitochondria, encoded by TBD. NOTES: Ubiquinone-8 can be used as Ubiquinone (JG)
- Glycerol [cytosol] <-> Glycerol [mitochondrion]. glycerol transport, encoded by ND. ORIGIN: Recon 1
- Hydrogen cyanide [cytosol] <-> Hydrogen cyanide [mitochondrion]. Cyanide transport via diffusion (mitochondrial), encoded by ND. NOTES: assumed to be readily diffusible  MM
- L-Carnitine [cytosol] -> L-Carnitine [mitochondrion]. L-carnitine transport out of mitochondria via diffusion, encoded by (dif-1 [WBGene00000996]) or (ND). PMID 7774589. NOTES: PMID:7774589
- ATP [mitochondrion] + ADP [cytosol] -> ATP [cytosol] + ADP [mitochondrion]. ADP/ATP transporter, mitochondrial (EC 2.7.4.6), encoded by (ant-1.3 [WBGene00010485]) or (ant-1.4 [WBGene00020140]) or (ant-1.2 [WBGene00020934]) or (ant-1.1 [WBGene00006439]) or (ND).
- L-leucine [cytosol] <-> L-leucine [mitochondrion]. leucine mitochondrial transport, encoded by ND.
- L-valine [cytosol] <-> L-valine [mitochondrion]. Valine reversible mitochondrial transport, encoded by ND.
- L-cysteine [cytosol] <-> L-cysteine [mitochondrion]. Cystein reversible mitochondrial transport, encoded by ND.
- L-proline [cytosol] <-> L-proline [mitochondrion]. L-proline transport, mitochondrial, encoded by ND.
- Choline [cytosol] <-> Choline [mitochondrion]. choline transport via diffusion (cytosol to mitochondria), encoded by ND.
- 5,6,7,8-Tetrahydrofolate [cytosol] <-> 5,6,7,8-Tetrahydrofolate [mitochondrion]. 5,6,7,8-Tetrahydrofolate transport, diffusion, mitochondrial, encoded by ND.
- Glycerol 3-phosphate [cytosol] -> Glycerol 3-phosphate [mitochondrion]. glycerol-3-phosphate shuttle, encoded by ND.
- Formate [mitochondrion] <-> Formate [cytosol]. formate mitochondrial transport, encoded by ND. NOTES: NCD,IT
- all-trans-nonaprenyl diphosphate [mitochondrion] <-> all-trans-nonaprenyl diphosphate [cytosol]. M SOLANESYL PYROPHOSPHATE mitochondrial transport, no gene assigned.
- HX [mitochondrion] <-> HX [cytosol]. HX mitochondrial transport, no gene assigned.
- CO2 [cytosol] <-> CO2 [mitochondrion]. CO2 transport (diffusion), mitochondrial, encoded by ND.
- CoA [cytosol] <-> CoA [mitochondrion]. CoA transporter, encoded by ND.
- dCDP [mitochondrion] + dCTP [cytosol] -> dCDP [cytosol] + dCTP [mitochondrion]. dCTP transport via dCDP antiport, encoded by (hpo-12 [WBGene00016588]) or (ND).
- dCDP [cytosol] + dUDP [mitochondrion] -> dCDP [mitochondrion] + dUDP [cytosol]. dCDP transport via dUDP antiport, encoded by (hpo-12 [WBGene00016588]) or (ND).
- dADP [cytosol] + dCDP [mitochondrion] -> dADP [mitochondrion] + dCDP [cytosol]. dADP transport via dCDP antiport, encoded by (hpo-12 [WBGene00016588]) or (ND).
- dADP [mitochondrion] + dCTP [cytosol] -> dADP [cytosol] + dCTP [mitochondrion]. dCTP transport via dADP antiport, encoded by (hpo-12 [WBGene00016588]) or (ND).
- dGDP [mitochondrion] + dADP [cytosol] -> dGDP [cytosol] + dADP [mitochondrion]. dADP transport via dGDP antiport, encoded by (hpo-12 [WBGene00016588]) or (ND).
- dADP [mitochondrion] + dGTP [cytosol] -> dADP [cytosol] + dGTP [mitochondrion]. dGTP transport via dADP antiport, encoded by (hpo-12 [WBGene00016588]) or (ND).
- dADP [cytosol] + ADP [mitochondrion] -> dADP [mitochondrion] + ADP [cytosol]. dADP transport via ADP antiport, encoded by (hpo-12 [WBGene00016588]) or (ND).
- dADP [mitochondrion] + dUDP [cytosol] -> dADP [cytosol] + dUDP [mitochondrion]. dUDP transport via dADP antiport, encoded by (hpo-12 [WBGene00016588]) or (ND).
- ATP [mitochondrion] + dADP [cytosol] -> ATP [cytosol] + dADP [mitochondrion]. dADP transport via ATP antiport, encoded by (hpo-12 [WBGene00016588]) or (ND).
- dADP [mitochondrion] + dTDP [cytosol] -> dADP [cytosol] + dTDP [mitochondrion]. dTDP transport via dADP antiport, encoded by (hpo-12 [WBGene00016588]) or (ND).
- dTDP [mitochondrion] + dUDP [cytosol] -> dTDP [cytosol] + dUDP [mitochondrion]. dUDP transport via dTDP antiport, encoded by (hpo-12 [WBGene00016588]) or (ND).
- ATP [mitochondrion] + dTDP [cytosol] -> ATP [cytosol] + dTDP [mitochondrion]. dTDP transport via ATP antiport, encoded by (hpo-12 [WBGene00016588]) or (ND).
- dCDP [cytosol] + dTDP [mitochondrion] -> dCDP [mitochondrion] + dTDP [cytosol]. dCDP transport via dTDP antiport, encoded by (hpo-12 [WBGene00016588]) or (ND).
- dCDP [mitochondrion] + dUDP [cytosol] -> dCDP [cytosol] + dUDP [mitochondrion]. dUDP transport via dCDP antiport, encoded by (hpo-12 [WBGene00016588]) or (ND).
- dGDP [mitochondrion] + dCDP [cytosol] -> dGDP [cytosol] + dCDP [mitochondrion]. dCDP transport via dGDP antiport, encoded by (hpo-12 [WBGene00016588]) or (ND).
- dGDP [cytosol] + dCDP [mitochondrion] -> dGDP [mitochondrion] + dCDP [cytosol]. dGDP transport via dCDP antiport, encoded by (hpo-12 [WBGene00016588]) or (ND).
- dADP [mitochondrion] + dCDP [cytosol] -> dADP [cytosol] + dCDP [mitochondrion]. dCDP transport via dADP antiport, encoded by (hpo-12 [WBGene00016588]) or (ND).
- dATP [cytosol] + dCDP [mitochondrion] -> dATP [mitochondrion] + dCDP [cytosol]. dATP transport via dCDP antiport, encoded by (hpo-12 [WBGene00016588]) or (ND).
- ADP [mitochondrion] + dCDP [cytosol] -> ADP [cytosol] + dCDP [mitochondrion]. dCDP transport via ADP antiport, encoded by (hpo-12 [WBGene00016588]) or (ND).
- dCDP [mitochondrion] + dUTP [cytosol] -> dCDP [cytosol] + dUTP [mitochondrion]. dUTP transport via dCDP antiport, encoded by (hpo-12 [WBGene00016588]) or (ND).
- ATP [mitochondrion] + dCDP [cytosol] -> ATP [cytosol] + dCDP [mitochondrion]. dCDP transport via ATP antiport, encoded by (hpo-12 [WBGene00016588]) or (ND).
- dGDP [mitochondrion] + dCTP [cytosol] -> dGDP [cytosol] + dCTP [mitochondrion]. dCTP transport via dGDP antiport, encoded by (hpo-12 [WBGene00016588]) or (ND).
- dGDP [cytosol] + ATP [mitochondrion] -> dGDP [mitochondrion] + ATP [cytosol]. dGDP transport via ATP antiport, encoded by (hpo-12 [WBGene00016588]) or (ND).
- dGDP [mitochondrion] + dUDP [cytosol] -> dGDP [cytosol] + dUDP [mitochondrion]. dUDP transport via dGDP antiport, encoded by (hpo-12 [WBGene00016588]) or (ND).
- dGDP [cytosol] + dUDP [mitochondrion] -> dGDP [mitochondrion] + dUDP [cytosol]. dGDP transport via dUDP antiport, encoded by (hpo-12 [WBGene00016588]) or (ND).
- dGDP [mitochondrion] + dTDP [cytosol] -> dGDP [cytosol] + dTDP [mitochondrion]. dTDP transport via dGTP antiport, encoded by (hpo-12 [WBGene00016588]) or (ND).
- dGDP [cytosol] + dTDP [mitochondrion] -> dGDP [mitochondrion] + dTDP [cytosol]. dGDP transport via dTDP antiport, encoded by (hpo-12 [WBGene00016588]) or (ND).
- dGDP [mitochondrion] + dUTP [cytosol] -> dGDP [cytosol] + dUTP [mitochondrion]. dUTP transport via dGDP antiport, encoded by (hpo-12 [WBGene00016588]) or (ND).
- dGDP [cytosol] + dADP [mitochondrion] -> dGDP [mitochondrion] + dADP [cytosol]. dGDP transport via dADP antiport, encoded by (hpo-12 [WBGene00016588]) or (ND).
- ADP [mitochondrion] + dTDP [cytosol] -> ADP [cytosol] + dTDP [mitochondrion]. dTDP transport via ADP antiport, encoded by (hpo-12 [WBGene00016588]) or (ND).
- dTDP [mitochondrion] + dUTP [cytosol] -> dTDP [cytosol] + dUTP [mitochondrion]. dUTP transport via dTDP antiport, encoded by (hpo-12 [WBGene00016588]) or (ND).
- dTDP [cytosol] + dUDP [mitochondrion] -> dTDP [mitochondrion] + dUDP [cytosol]. dTDP transport via dUDP antiport, encoded by (hpo-12 [WBGene00016588]) or (ND).
- ADP [mitochondrion] + dUDP [cytosol] -> ADP [cytosol] + dUDP [mitochondrion]. dUDP transport via ADP antiport, encoded by (hpo-12 [WBGene00016588]) or (ND).
- dCTP [cytosol] + dUDP [mitochondrion] -> dCTP [mitochondrion] + dUDP [cytosol]. dCTP transport via dUDP antiport, encoded by (hpo-12 [WBGene00016588]) or (ND).
- ATP [mitochondrion] + dUDP [cytosol] -> ATP [cytosol] + dUDP [mitochondrion]. dUDP transport via ATP antiport, encoded by (hpo-12 [WBGene00016588]) or (ND).
- dUTP [cytosol] + dUDP [mitochondrion] -> dUTP [mitochondrion] + dUDP [cytosol]. dUTP transport via dUDP antiport, encoded by (hpo-12 [WBGene00016588]) or (ND).
- dADP [mitochondrion] + dUTP [cytosol] -> dADP [cytosol] + dUTP [mitochondrion]. dUTP transport via dADP antiport, encoded by (hpo-12 [WBGene00016588]) or (ND).